One subsystem of 1408268.58 (emmamglass/Bacterial_Pathogens_GENRE_Database), a genome-scale metabolic model of Corynebacterium ulcerans FRC58: 5 reactions and 2 genes.
The model file names no subsystems; reactions are grouped by the subsystem or pathway that their identifiers have in BiGG, VMH, KEGG or MetaCyc, so a group may be only a fragment of its pathway.
Gene identifiers with a prefix, such as cul:CULC22_02324, appear to be sequence matches in KEGG and can belong to other species.

1. Prephytoene-Diphosphate Synthase, EC 2.5.1.32, 2.5.1.99
   2 Geranylgeranyl diphosphate → PPi + H+ + Prephytoene diphosphate  (cytosol)
   Genes: cul:CULC22_02324

2. Prephytoene-Diphosphate Synthase, EC 2.5.1.32
   Prephytoene diphosphate ⇌ 15-cis-Phytoene + PPi + H+  (cytosol)
   Genes: cul:CULC22_02324

3. 15-cis-phytoene:acceptor oxidoreductase, EC 1.3.99.28, 1.3.99.29, 1.3.99.30
   15-cis-Phytoene + A ⇌ Phytofluene + AH2  (cytosol)
   Genes: aau:AAur_0318

4. Neurosporene, hydrogen-donor:oxygen oxidoreductase, EC 1.3.5.6, 1.3.99.26, 1.3.99.30
   Neurosporene + O2 + AH2 ⇌ Lycopene + 2 H2O + A  (cytosol)
   Genes: aau:AAur_0318

5. PSase, EC 2.5.1.32
   Prephytoene diphosphate ⇌ Phytoene + PPi + H+  (cytosol)
   Genes: cul:CULC22_02324

Genes: cul:CULC22_02324, aau:AAur_0318

Subsystem: Carotenoid biosynthesis